Deterministic (JonahRileyHuggins/SingleCell): Reactions with no subsystem (part 3 of 4)
Organism: an organism or community that the file does not name
1352 reactions.

622. vRP23_6
   cyt_mixed_p_EGF__EGFR__NRG1__ERBB3__GRB2__SOS1__RAS__GDP → cyt_prot_p_EGF__EGFR__NRG1__ERBB3__GRB2__SOS1 + cyt_mixed_RAS__GDP  (cytoplasm)

623. vRP22_7
   cyt_prot_p_EGF__EGFR__ERBB4__GRB2__SOS1 + cyt_mixed_RAS__GDP → cyt_mixed_p_EGF__EGFR__ERBB4__GRB2__SOS1__RAS__GDP  (cytoplasm)

624. vRP23_7
   cyt_mixed_p_EGF__EGFR__ERBB4__GRB2__SOS1__RAS__GDP → cyt_prot_p_EGF__EGFR__ERBB4__GRB2__SOS1 + cyt_mixed_RAS__GDP  (cytoplasm)

625. vRP22_8
   cyt_prot_p_EGF__EGFR__NRG1__ERBB4__GRB2__SOS1 + cyt_mixed_RAS__GDP → cyt_mixed_p_EGF__EGFR__NRG1__ERBB4__GRB2__SOS1__RAS__GDP  (cytoplasm)

626. vRP23_8
   cyt_mixed_p_EGF__EGFR__NRG1__ERBB4__GRB2__SOS1__RAS__GDP → cyt_prot_p_EGF__EGFR__NRG1__ERBB4__GRB2__SOS1 + cyt_mixed_RAS__GDP  (cytoplasm)

627. vRP22_9
   cyt_prot_p_ERBB2__NRG1__ERBB3__GRB2__SOS1 + cyt_mixed_RAS__GDP → cyt_mixed_p_ERBB2__NRG1__ERBB3__GRB2__SOS1__RAS__GDP  (cytoplasm)

628. vRP23_9
   cyt_mixed_p_ERBB2__NRG1__ERBB3__GRB2__SOS1__RAS__GDP → cyt_prot_p_ERBB2__NRG1__ERBB3__GRB2__SOS1 + cyt_mixed_RAS__GDP  (cytoplasm)

629. vRP22_10
   cyt_prot_p_NRG1__ERBB3__EGFRvIII__GRB2__SOS1 + cyt_mixed_RAS__GDP → cyt_mixed_p_NRG1__ERBB3__EGFRvIII__GRB2__SOS1__RAS__GDP  (cytoplasm)

630. vRP23_10
   cyt_mixed_p_NRG1__ERBB3__EGFRvIII__GRB2__SOS1__RAS__GDP → cyt_prot_p_NRG1__ERBB3__EGFRvIII__GRB2__SOS1 + cyt_mixed_RAS__GDP  (cytoplasm)

631. vRP22_11
   cyt_prot_p_EGFR__NRG1__ERBB3__GRB2__SOS1 + cyt_mixed_RAS__GDP → cyt_mixed_p_EGFR__NRG1__ERBB3__GRB2__SOS1__RAS__GDP  (cytoplasm)

632. vRP23_11
   cyt_mixed_p_EGFR__NRG1__ERBB3__GRB2__SOS1__RAS__GDP → cyt_prot_p_EGFR__NRG1__ERBB3__GRB2__SOS1 + cyt_mixed_RAS__GDP  (cytoplasm)

633. vRP22_12
   cyt_prot_p_NRG1__ERBB3__ERBB4__GRB2__SOS1 + cyt_mixed_RAS__GDP → cyt_mixed_p_NRG1__ERBB3__ERBB4__GRB2__SOS1__RAS__GDP  (cytoplasm)

634. vRP23_12
   cyt_mixed_p_NRG1__ERBB3__ERBB4__GRB2__SOS1__RAS__GDP → cyt_prot_p_NRG1__ERBB3__ERBB4__GRB2__SOS1 + cyt_mixed_RAS__GDP  (cytoplasm)

635. vRP22_13
   cyt_prot_p_NRG1__ERBB3__NRG1__ERBB4__GRB2__SOS1 + cyt_mixed_RAS__GDP → cyt_mixed_p_NRG1__ERBB3__NRG1__ERBB4__GRB2__SOS1__RAS__GDP  (cytoplasm)

636. vRP23_13
   cyt_mixed_p_NRG1__ERBB3__NRG1__ERBB4__GRB2__SOS1__RAS__GDP → cyt_prot_p_NRG1__ERBB3__NRG1__ERBB4__GRB2__SOS1 + cyt_mixed_RAS__GDP  (cytoplasm)

637. vRP22_14
   cyt_prot_p_ERBB2__NRG1__ERBB4__GRB2__SOS1 + cyt_mixed_RAS__GDP → cyt_mixed_p_ERBB2__NRG1__ERBB4__GRB2__SOS1__RAS__GDP  (cytoplasm)

638. vRP23_14
   cyt_mixed_p_ERBB2__NRG1__ERBB4__GRB2__SOS1__RAS__GDP → cyt_prot_p_ERBB2__NRG1__ERBB4__GRB2__SOS1 + cyt_mixed_RAS__GDP  (cytoplasm)

639. vRP22_15
   cyt_prot_p_NRG1__ERBB4__EGFRvIII__GRB2__SOS1 + cyt_mixed_RAS__GDP → cyt_mixed_p_NRG1__ERBB4__EGFRvIII__GRB2__SOS1__RAS__GDP  (cytoplasm)

640. vRP23_15
   cyt_mixed_p_NRG1__ERBB4__EGFRvIII__GRB2__SOS1__RAS__GDP → cyt_prot_p_NRG1__ERBB4__EGFRvIII__GRB2__SOS1 + cyt_mixed_RAS__GDP  (cytoplasm)

641. vRP22_16
   cyt_prot_p_EGFR__NRG1__ERBB4__GRB2__SOS1 + cyt_mixed_RAS__GDP → cyt_mixed_p_EGFR__NRG1__ERBB4__GRB2__SOS1__RAS__GDP  (cytoplasm)

642. vRP23_16
   cyt_mixed_p_EGFR__NRG1__ERBB4__GRB2__SOS1__RAS__GDP → cyt_prot_p_EGFR__NRG1__ERBB4__GRB2__SOS1 + cyt_mixed_RAS__GDP  (cytoplasm)

643. vRP22_17
   cyt_prot_p_ERBB3__NRG1__ERBB4__GRB2__SOS1 + cyt_mixed_RAS__GDP → cyt_mixed_p_ERBB3__NRG1__ERBB4__GRB2__SOS1__RAS__GDP  (cytoplasm)

644. vRP23_17
   cyt_mixed_p_ERBB3__NRG1__ERBB4__GRB2__SOS1__RAS__GDP → cyt_prot_p_ERBB3__NRG1__ERBB4__GRB2__SOS1 + cyt_mixed_RAS__GDP  (cytoplasm)

645. vRP22_18
   cyt_prot_p_NRG1__ERBB4__ERBB4__GRB2__SOS1 + cyt_mixed_RAS__GDP → cyt_mixed_p_NRG1__ERBB4__ERBB4__GRB2__SOS1__RAS__GDP  (cytoplasm)

646. vRP23_18
   cyt_mixed_p_NRG1__ERBB4__ERBB4__GRB2__SOS1__RAS__GDP → cyt_prot_p_NRG1__ERBB4__ERBB4__GRB2__SOS1 + cyt_mixed_RAS__GDP  (cytoplasm)

647. vRP22_19
   cyt_prot_p_NRG1__ERBB4__NRG1__ERBB4__GRB2__SOS1 + cyt_mixed_RAS__GDP → cyt_mixed_p_NRG1__ERBB4__NRG1__ERBB4__GRB2__SOS1__RAS__GDP  (cytoplasm)

648. vRP23_19
   cyt_mixed_p_NRG1__ERBB4__NRG1__ERBB4__GRB2__SOS1__RAS__GDP → cyt_prot_p_NRG1__ERBB4__NRG1__ERBB4__GRB2__SOS1 + cyt_mixed_RAS__GDP  (cytoplasm)

649. vRP22_20
   cyt_prot_p_HGF__MET__MET__GRB2__SOS1 + cyt_mixed_RAS__GDP → cyt_mixed_p_HGF__MET__MET__GRB2__SOS1__RAS__GDP  (cytoplasm)

650. vRP23_20
   cyt_mixed_p_HGF__MET__MET__GRB2__SOS1__RAS__GDP → cyt_prot_p_HGF__MET__MET__GRB2__SOS1 + cyt_mixed_RAS__GDP  (cytoplasm)

651. vRP22_21
   cyt_prot_p_HGF__MET__HGF__MET__GRB2__SOS1 + cyt_mixed_RAS__GDP → cyt_mixed_p_HGF__MET__HGF__MET__GRB2__SOS1__RAS__GDP  (cytoplasm)

652. vRP23_21
   cyt_mixed_p_HGF__MET__HGF__MET__GRB2__SOS1__RAS__GDP → cyt_prot_p_HGF__MET__HGF__MET__GRB2__SOS1 + cyt_mixed_RAS__GDP  (cytoplasm)

653. vRP22_22
   cyt_prot_p_PDGFB__PDGFRB__PDGFB__PDGFRB__GRB2__SOS1 + cyt_mixed_RAS__GDP → cyt_mixed_p_PDGFB__PDGFRB__PDGFB__PDGFRB__GRB2__SOS1__RAS__GDP  (cytoplasm)

654. vRP23_22
   cyt_mixed_p_PDGFB__PDGFRB__PDGFB__PDGFRB__GRB2__SOS1__RAS__GDP → cyt_prot_p_PDGFB__PDGFRB__PDGFB__PDGFRB__GRB2__SOS1 + cyt_mixed_RAS__GDP  (cytoplasm)

655. vRP22_23
   cyt_prot_p__PDGFB__PDGFRB__PDGFRB__GRB2__SOS1 + cyt_mixed_RAS__GDP → cyt_mixed_p_PDGFB__PDGFRB__PDGFRB__GRB2__SOS1__RAS__GDP  (cytoplasm)

656. vRP23_23
   cyt_mixed_p_PDGFB__PDGFRB__PDGFRB__GRB2__SOS1__RAS__GDP → cyt_prot_p__PDGFB__PDGFRB__PDGFRB__GRB2__SOS1 + cyt_mixed_RAS__GDP  (cytoplasm)

657. vRP22_25
   cyt_prot_p_FGF__FGFR__FGFR__GRB2__SOS1 + cyt_mixed_RAS__GDP → cyt_mixed_p_FGF__FGFR__FGFR__GRB2__SOS1__RAS__GDP  (cytoplasm)

658. vRP23_25
   cyt_mixed_p_FGF__FGFR__FGFR__GRB2__SOS1__RAS__GDP → cyt_prot_p_FGF__FGFR__FGFR__GRB2__SOS1 + cyt_mixed_RAS__GDP  (cytoplasm)

659. vRP22_26
   cyt_prot_p_IGF__IGF1R__IGF1R__IRS__GRB2__SOS1 + cyt_mixed_RAS__GDP → cyt_mixed_p_IGF__IGF1R_IGFLR1__IRS__GRB2__SOS1__RAS__GDP  (cytoplasm)

660. vRP23_26
   cyt_mixed_p_IGF__IGF1R_IGFLR1__IRS__GRB2__SOS1__RAS__GDP → cyt_prot_p_IGF__IGF1R__IGF1R__IRS__GRB2__SOS1 + cyt_mixed_RAS__GDP  (cytoplasm)

661. vRP22_27
   cyt_prot_p_INS__INSR__INSR__IRS__GRB2__SOS1 + cyt_mixed_RAS__GDP → cyt_mixed_p_INS__INSR__INSR__IRS__GRB2__SOS1__RAS__GDP  (cytoplasm)

662. vRP23_27
   cyt_mixed_p_INS__INSR__INSR__IRS__GRB2__SOS1__RAS__GDP → cyt_prot_p_INS__INSR__INSR__IRS__GRB2__SOS1 + cyt_mixed_RAS__GDP  (cytoplasm)

663. vRP22_28
   cyt_prot_p_IGF__IGF1R__IGF1R__IGF__IRS__GRB2__SOS1 + cyt_mixed_RAS__GDP → cyt_mixed_p_IGF__IGF1R__IGF1R__IGF__IRS__GRB2__SOS1__RAS__GDP  (cytoplasm)

664. vRP23_28
   cyt_mixed_p_IGF__IGF1R__IGF1R__IGF__IRS__GRB2__SOS1__RAS__GDP → cyt_prot_p_IGF__IGF1R__IGF1R__IGF__IRS__GRB2__SOS1 + cyt_mixed_RAS__GDP  (cytoplasm)

665. vP54
   cyt_prot_DAG1__GRP + cyt_mixed_RAS__GDP → cyt_mixed_RAS__GDP__DAG1__GRP  (cytoplasm)

666. vP55
   cyt_mixed_RAS__GDP__DAG1__GRP → cyt_prot_DAG1__GRP + cyt_mixed_RAS__GDP  (cytoplasm)

667. vP185
   cyt_mixed_RAS__GDP → cyt_mixed_RAS__GTP  (cytoplasm)

668. vP1
   cyt_mixed_RAS__GTP + cyt_prot_RAF1 → cyt_mixed_RAS__GTP__RAF1  (cytoplasm)

669. vP2
   cyt_mixed_RAS__GTP__RAF1 → cyt_mixed_RAS__GTP + cyt_prot_RAF1  (cytoplasm)

670. vP3
   cyt_mixed_RAS__GTP + cyt_prot_BRAF → cyt_mixed__RAS__GTP__BRAF  (cytoplasm)

671. vP4
   cyt_mixed__RAS__GTP__BRAF → cyt_mixed_RAS__GTP + cyt_prot_BRAF  (cytoplasm)

672. vP57
   cyt_mixed_RAS__GTP + cyt_prot_NF1 → cyt_mixed_RAS__GTP__NF1  (cytoplasm)

673. vP58
   cyt_mixed_RAS__GTP__NF1 → cyt_mixed_RAS__GTP + cyt_prot_NF1  (cytoplasm)

674. vP186
   cyt_mixed_RAS__GTP → cyt_mixed_RAS__GDP  (cytoplasm)

675. vP59
   cyt_mixed_RAS__GTP__NF1 → cyt_mixed_RAS__GDP + cyt_prot_NF1  (cytoplasm)

676. vP7
   cyt_mixed__RAS__GTP__BRAF + cyt_mixed__RAS__GTP__BRAF → cyt_mixed__RAS__GTP__BRAF__BRAF  (cytoplasm)

677. vP8
   cyt_mixed__RAS__GTP__BRAF__BRAF → cyt_mixed__RAS__GTP__BRAF + cyt_mixed__RAS__GTP__BRAF  (cytoplasm)

678. vP9
   cyt_mixed_RAS__GTP__RAF1 + cyt_mixed__RAS__GTP__BRAF → cyt_mixed_RAS__GTP__RAF1__BRAF  (cytoplasm)

679. vP10
   cyt_mixed_RAS__GTP__RAF1__BRAF → cyt_mixed_RAS__GTP__RAF1 + cyt_mixed__RAS__GTP__BRAF  (cytoplasm)

680. vP5
   cyt_mixed_RAS__GTP__RAF1 + cyt_mixed_RAS__GTP__RAF1 → cyt_mixed__RAS__GTP__RAF1__RAF1  (cytoplasm)

681. vP6
   cyt_mixed__RAS__GTP__RAF1__RAF1 → cyt_mixed_RAS__GTP__RAF1 + cyt_mixed_RAS__GTP__RAF1  (cytoplasm)

682. vP13
   cyt_prot_MAP2K + cyt_mixed__RAS__GTP__RAF1__RAF1 → cyt_mixed_MAP2K__RAS__GTP__RAF1__RAF1  (cytoplasm)

683. vP14
   cyt_mixed_MAP2K__RAS__GTP__RAF1__RAF1 → cyt_prot_MAP2K + cyt_mixed__RAS__GTP__RAF1__RAF1  (cytoplasm)

684. vP19
   cyt_prot_MAP2K + cyt_mixed__RAS__GTP__BRAF__BRAF → cyt_mixed__MAP2K__RAS__GTP__BRAF__BRAF  (cytoplasm)

685. vP20
   cyt_mixed__MAP2K__RAS__GTP__BRAF__BRAF → cyt_prot_MAP2K + cyt_mixed__RAS__GTP__BRAF__BRAF  (cytoplasm)

686. vP25
   cyt_mixed_RAS__GTP__RAF1__BRAF + cyt_prot_MAP2K → cyt_mixed_MAP2K__RAS__GTP__RAF1__BRAF  (cytoplasm)

687. vP26
   cyt_mixed_MAP2K__RAS__GTP__RAF1__BRAF → cyt_mixed_RAS__GTP__RAF1__BRAF + cyt_prot_MAP2K  (cytoplasm)

688. vP103
   cyt_prot_RAF1 + cyt_prot_PEBP1 → cyt_prot_PEBP1__RAF1  (cytoplasm)

689. vP104
   cyt_prot_PEBP1__RAF1 → cyt_prot_RAF1 + cyt_prot_PEBP1  (cytoplasm)

690. vP99
   cyt_prot_DAG1__PRKC + cyt_prot_PEBP1 → cyt_prot_PEBP1__DAG1__PRKC  (cytoplasm)

691. vP100
   cyt_prot_PEBP1__DAG1__PRKC → cyt_prot_DAG1__PRKC + cyt_prot_PEBP1  (cytoplasm)

692. vP98
   cyt_prot_DAG1__PRKC → cyt_prot_DAG1 + cyt_prot_PRKC  (cytoplasm)

693. vP95
   cyt_prot_DAG1 + cyt_prot_GRP → cyt_prot_DAG1__GRP  (cytoplasm)

694. vP96
   cyt_prot_DAG1__GRP → cyt_prot_DAG1 + cyt_prot_GRP  (cytoplasm)

695. vP97
   cyt_prot_DAG1 + cyt_prot_PRKC → cyt_prot_DAG1__PRKC  (cytoplasm)

696. vP101
   cyt_prot_PEBP1__DAG1__PRKC → cyt_prot_DAG1__PRKC + cyt_prot_p_PEBP1  (cytoplasm)

697. vP102
   cyt_prot_p_PEBP1 → cyt_prot_PEBP1  (cytoplasm)

698. vP56
   cyt_mixed_RAS__GDP__DAG1__GRP → cyt_prot_DAG1__GRP + cyt_mixed_RAS__GTP  (cytoplasm)

699. vRP24_28
   cyt_mixed_p_IGF__IGF1R__IGF1R__IGF__IRS__GRB2__SOS1__RAS__GDP → cyt_prot_p_IGF__IGF1R__IGF1R__IGF__IRS__GRB2__SOS1 + cyt_mixed_RAS__GTP  (cytoplasm)

700. vRP24_27
   cyt_mixed_p_INS__INSR__INSR__IRS__GRB2__SOS1__RAS__GDP → cyt_prot_p_INS__INSR__INSR__IRS__GRB2__SOS1 + cyt_mixed_RAS__GTP  (cytoplasm)

701. vRP24_26
   cyt_mixed_p_IGF__IGF1R_IGFLR1__IRS__GRB2__SOS1__RAS__GDP → cyt_prot_p_IGF__IGF1R__IGF1R__IRS__GRB2__SOS1 + cyt_mixed_RAS__GTP  (cytoplasm)

702. vRP24_25
   cyt_mixed_p_FGF__FGFR__FGFR__GRB2__SOS1__RAS__GDP → cyt_prot_p_FGF__FGFR__FGFR__GRB2__SOS1 + cyt_mixed_RAS__GTP  (cytoplasm)

703. vRP24_23
   cyt_mixed_p_PDGFB__PDGFRB__PDGFRB__GRB2__SOS1__RAS__GDP → cyt_prot_p__PDGFB__PDGFRB__PDGFRB__GRB2__SOS1 + cyt_mixed_RAS__GTP  (cytoplasm)

704. vRP24_22
   cyt_mixed_p_PDGFB__PDGFRB__PDGFB__PDGFRB__GRB2__SOS1__RAS__GDP → cyt_prot_p_PDGFB__PDGFRB__PDGFB__PDGFRB__GRB2__SOS1 + cyt_mixed_RAS__GTP  (cytoplasm)

705. vRP24_21
   cyt_mixed_p_HGF__MET__HGF__MET__GRB2__SOS1__RAS__GDP → cyt_prot_p_HGF__MET__HGF__MET__GRB2__SOS1 + cyt_mixed_RAS__GTP  (cytoplasm)

706. vRP24_20
   cyt_mixed_p_HGF__MET__MET__GRB2__SOS1__RAS__GDP → cyt_prot_p_HGF__MET__MET__GRB2__SOS1 + cyt_mixed_RAS__GTP  (cytoplasm)

707. vRP24_19
   cyt_mixed_p_NRG1__ERBB4__NRG1__ERBB4__GRB2__SOS1__RAS__GDP → cyt_prot_p_NRG1__ERBB4__NRG1__ERBB4__GRB2__SOS1 + cyt_mixed_RAS__GTP  (cytoplasm)

708. vRP24_18
   cyt_mixed_p_NRG1__ERBB4__ERBB4__GRB2__SOS1__RAS__GDP → cyt_prot_p_NRG1__ERBB4__ERBB4__GRB2__SOS1 + cyt_mixed_RAS__GTP  (cytoplasm)

709. vRP24_17
   cyt_mixed_p_ERBB3__NRG1__ERBB4__GRB2__SOS1__RAS__GDP → cyt_prot_p_ERBB3__NRG1__ERBB4__GRB2__SOS1 + cyt_mixed_RAS__GTP  (cytoplasm)

710. vRP24_16
   cyt_mixed_p_EGFR__NRG1__ERBB4__GRB2__SOS1__RAS__GDP → cyt_prot_p_EGFR__NRG1__ERBB4__GRB2__SOS1 + cyt_mixed_RAS__GTP  (cytoplasm)

711. vRP24_15
   cyt_mixed_p_NRG1__ERBB4__EGFRvIII__GRB2__SOS1__RAS__GDP → cyt_prot_p_NRG1__ERBB4__EGFRvIII__GRB2__SOS1 + cyt_mixed_RAS__GTP  (cytoplasm)

712. vRP24_14
   cyt_mixed_p_ERBB2__NRG1__ERBB4__GRB2__SOS1__RAS__GDP → cyt_prot_p_ERBB2__NRG1__ERBB4__GRB2__SOS1 + cyt_mixed_RAS__GTP  (cytoplasm)

713. vRP24_13
   cyt_mixed_p_NRG1__ERBB3__NRG1__ERBB4__GRB2__SOS1__RAS__GDP → cyt_prot_p_NRG1__ERBB3__NRG1__ERBB4__GRB2__SOS1 + cyt_mixed_RAS__GTP  (cytoplasm)

714. vRP24_12
   cyt_mixed_p_NRG1__ERBB3__ERBB4__GRB2__SOS1__RAS__GDP → cyt_prot_p_NRG1__ERBB3__ERBB4__GRB2__SOS1 + cyt_mixed_RAS__GTP  (cytoplasm)

715. vRP24_11
   cyt_mixed_p_EGFR__NRG1__ERBB3__GRB2__SOS1__RAS__GDP → cyt_prot_p_EGFR__NRG1__ERBB3__GRB2__SOS1 + cyt_mixed_RAS__GTP  (cytoplasm)

716. vRP24_10
   cyt_mixed_p_NRG1__ERBB3__EGFRvIII__GRB2__SOS1__RAS__GDP → cyt_prot_p_NRG1__ERBB3__EGFRvIII__GRB2__SOS1 + cyt_mixed_RAS__GTP  (cytoplasm)

717. vRP24_9
   cyt_mixed_p_ERBB2__NRG1__ERBB3__GRB2__SOS1__RAS__GDP → cyt_prot_p_ERBB2__NRG1__ERBB3__GRB2__SOS1 + cyt_mixed_RAS__GTP  (cytoplasm)

718. vRP24_8
   cyt_mixed_p_EGF__EGFR__NRG1__ERBB4__GRB2__SOS1__RAS__GDP → cyt_prot_p_EGF__EGFR__NRG1__ERBB4__GRB2__SOS1 + cyt_mixed_RAS__GTP  (cytoplasm)

719. vRP24_7
   cyt_mixed_p_EGF__EGFR__ERBB4__GRB2__SOS1__RAS__GDP → cyt_prot_p_EGF__EGFR__ERBB4__GRB2__SOS1 + cyt_mixed_RAS__GTP  (cytoplasm)

720. vRP24_6
   cyt_mixed_p_EGF__EGFR__NRG1__ERBB3__GRB2__SOS1__RAS__GDP → cyt_prot_p_EGF__EGFR__NRG1__ERBB3__GRB2__SOS1 + cyt_mixed_RAS__GTP  (cytoplasm)

721. vRP24_5
   cyt_mixed_p_EGF__EGFR__ERBB3__GRB2__SOS1__RAS__GDP → cyt_prot_p_EGF__EGFR__ERBB3__GRB2__SOS1 + cyt_mixed_RAS__GTP  (cytoplasm)

722. vRP24_4
   cyt_mixed_p_EGF__EGFR__EGF__EGFR__GRB2__SOS1__RAS__GDP → cyt_prot_p_EGF__EGFR__EGF__EGFR__GRB2__SOS1 + cyt_mixed_RAS__GTP  (cytoplasm)

723. vRP24_3
   cyt_mixed_p_EGF__EGFR__EGFR__GRB2__SOS1__RAS__GDP → cyt_prot_p_EGF__EGFR__EGFR__GRB2__SOS1 + cyt_mixed_RAS__GTP  (cytoplasm)

724. vRP24_2
   cyt_mixed_p_EGF__EGFR__EGFRvIII__GRB2__SOS1__RAS__GDP → cyt_prot_p_EGF__EGFR__EGFRvIII__GRB2__SOS1 + cyt_mixed_RAS__GTP  (cytoplasm)

725. vRP24_1
   cyt_mixed_p_EGF__EGFR__ERBB2__GRB2__SOS1__RAS__GDP → cyt_prot_p_EGF__EGFR__ERBB2__GRB2__SOS1 + cyt_mixed_RAS__GTP  (cytoplasm)

726. vRP21_29
   cyt_mixed_in_p_INS__INSR__INSR__INS__IRS__GRB2__SOS1__RAS__GDP → cyt_prot_in_p_INS__INSR__INSR__INS__IRS__GRB2__SOS1 + cyt_mixed_RAS__GTP  (cytoplasm)

727. vRP21_28
   cyt_mixed_in_p_IGF__IGF1R__IGF1R__IGF__IRS__GRB2__SOS1__RAS__GDP → cyt_prot_in_p_IGF__IGF1R__IGF1R__IGF__IRS__GRB2__SOS1 + cyt_mixed_RAS__GTP  (cytoplasm)

728. vRP21_27
   cyt_mixed_in_p_INS__INSR__INSR__IRS__GRB2__SOS1__RAS__GDP → cyt_prot_in_p_INS__INSR__INSR__IRS__GRB2__SOS1 + cyt_mixed_RAS__GTP  (cytoplasm)

729. vRP21_24
   cyt_mixed_in_p_FGF__FGFR__FGF__FGFR__GRB2__SOS1__RAS__GDP → cyt_prot_in_p_FGF__FGFR__FGF__FGFR__GRB2__SOS1 + cyt_mixed_RAS__GTP  (cytoplasm)

730. vRP21_26
   cyt_mixed_in_p_FGF__FGFR__FGF__FGFR__GRB2__SOS1__RAS__GDP → cyt_prot_in_p_IGF__IGF1R__IGF1R__IRS__GRB2__SOS1 + cyt_mixed_RAS__GTP  (cytoplasm)

731. vRP21_25
   cyt_mixed_in_p_FGF__FGFR__FGFR__GRB2__SOS1__RAS__GDP → cyt_prot_in_p_FGF__FGFR__FGFR__GRB2__SOS1 + cyt_mixed_RAS__GTP  (cytoplasm)

732. vRP21_23
   cyt_mixed_in_p_PDGFB__PDGFRB__PDGFRB__GRB2__SOS1__RAS__GDP → cyt_prot_in_p_PDGFB__PDGFRB__PDGFRB__GRB2__SOS1 + cyt_mixed_RAS__GTP  (cytoplasm)

733. vRP21_22
   cyt_mixed_in_p_PDGFB__PDGFRB__PDGFB__PDGFRB__GRB2__SOS1__RAS__GDP → cyt_prot_in_p_PDGFB__PDGFRB__PDGFB__PDGFRB__GRB2__SOS1 + cyt_mixed_RAS__GTP  (cytoplasm)

734. vRP21_21
   cyt_mixed_in_p_HGF__MET__HGF__MET__GRB2__SOS1__RAS__GDP → cyt_prot_in_p_HGF__MET__HGF__MET__GRB2__SOS1 + cyt_mixed_RAS__GTP  (cytoplasm)

735. vRP21_20
   cyt_mixed_in_p_HGF__MET__MET__GRB2__SOS1__RAS__GDP → cyt_prot_in_p_HGF__MET__MET__GRB2__SOS1 + cyt_mixed_RAS__GTP  (cytoplasm)

736. vRP21_19
   cyt_mixed_in_p_NRG1__ERBB4__NRG1__ERBB4__GRB2__SOS1__RAS__GDP → cyt_prot_in_p_NRG1__ERBB4__NRG1__ERBB4__GRB2__SOS1 + cyt_mixed_RAS__GTP  (cytoplasm)

737. vRP21_18
   cyt_mixed_in_p_NRG1__ERBB4__ERBB4__GRB2__SOS1__RAS__GDP → cyt_prot_in_p_NRG1__ERBB4__ERBB4__GRB2__SOS1 + cyt_mixed_RAS__GTP  (cytoplasm)

738. vRP21_17
   cyt_mixed_in_p_ERBB3__NRG1__ERBB4__GRB2__SOS1__RAS__GDP → cyt_prot_in_p_ERBB3__NRG1__ERBB4__GRB2__SOS1 + cyt_mixed_RAS__GTP  (cytoplasm)

739. vRP21_16
   cyt_mixed_in_p_EGFR__NRG1__ERBB4__GRB2__SOS1__RAS__GDP → cyt_prot_in_p_EGFR__NRG1__ERBB4__GRB2__SOS1 + cyt_mixed_RAS__GTP  (cytoplasm)

740. vRP21_15
   cyt_mixed_in_p_NRG1__ERBB4__EGFRvIII_in__GRB2__SOS1__RAS__GDP → cyt_prot_in_p_NRG1__ERBB4__EGFRvIII__GRB2__SOS1 + cyt_mixed_RAS__GTP  (cytoplasm)

741. vRP21_14
   cyt_mixed_in_p_ERBB2__NRG1__ERBB4__GRB2__SOS1__RAS__GDP → cyt_prot_in_p_ERBB2__NRG1__ERBB4__GRB2__SOS1 + cyt_mixed_RAS__GTP  (cytoplasm)

742. vRP21_13
   cyt_mixed_in_p_NRG1__ERBB3__NRG1__ERBB4__GRB2__SOS1__RAS__GDP → cyt_prot_in_p_NRG1__ERBB3__NRG1__ERBB4__GRB2__SOS1 + cyt_mixed_RAS__GTP  (cytoplasm)

743. vRP21_12
   cyt_mixed_in_p_NRG1__ERBB3__ERBB4__GRB2__SOS1__RAS__GDP → cyt_prot_in_p_NRG1__ERBB3__ERBB4__GRB2__SOS1 + cyt_mixed_RAS__GTP  (cytoplasm)

744. vRP21_11
   cyt_mixed_in_p_EGFR__NRG1__ERBB3__GRB2__SOS1__RAS__GDP → cyt_prot_in_p_EGFR__NRG1__ERBB3__GRB2__SOS1 + cyt_mixed_RAS__GTP  (cytoplasm)

745. vRP21_10
   cyt_mixed_in_p_NRG1__ERBB3__EGFRvIII__GRB2__SOS1__RAS__GDP → cyt_prot_in_p_NRG1__ERBB3_EGFRvIII__GRB2__SOS1 + cyt_mixed_RAS__GTP  (cytoplasm)

746. vRP21_9
   cyt_mixed_in_p_ERBB2__NRG1__ERBB3__GRB2__SOS1__RAS__GDP → cyt_prot_in_p_ERBB2__NRG1__ERBB3__GRB2__SOS1 + cyt_mixed_RAS__GTP  (cytoplasm)

747. vRP21_8
   cyt_mixed_in_p_EGF__EGFR__NRG1__ERBB4__GRB2__SOS1__RAS__GDP → cyt_prot_in_p_EGF__EGFR__NRG1__ERBB4__GRB2__SOS1 + cyt_mixed_RAS__GTP  (cytoplasm)

748. vRP21_7
   cyt_mixed_in_p_EGF__EGFR__ERBB4__GRB2__SOS1__RAS__GDP → cyt_prot_in_p_EGF__EGFR__ERBB4__GRB2__SOS1 + cyt_mixed_RAS__GTP  (cytoplasm)

749. vRP21_6
   cyt_mixed_in_p_EGF__EGFR__NRG1__ERBB3__GRB2__SOS1__RAS__GDP → cyt_prot_in_p_EGF__EGFR__NRG1__ERBB3__GRB2__SOS1 + cyt_mixed_RAS__GTP  (cytoplasm)

750. vRP21_5
   cyt_mixed_in_p_EGF__EGFR__ERBB3__GRB2__SOS1__RAS__GDP → cyt_prot_in_p_EGF__EGFR__ERBB3__GRB2__SOS1 + cyt_mixed_RAS__GTP  (cytoplasm)

751. vRP21_4
   cyt_mixed_in_p_EGF__EGFR__EGF__EGFR__GRB2__SOS1__RAS__GDP → cyt_prot_in_p_EGF__EGFR__EGF__EGFR__GRB2__SOS1 + cyt_mixed_RAS__GTP  (cytoplasm)

752. vRP21_3
   cyt_mixed_in_p_EGF__EGFR__EGFR__GRB2__SOS1__RAS → cyt_prot_in_p_EGF__EGFR__EGFR__GRB2__SOS1 + cyt_mixed_RAS__GTP  (cytoplasm)

753. vRP21_2
   cyt_mixed_in_p_EGF__EGFR__EGFRvIII__GRB2__SOS1__RAS__GDP → cyt_prot_in_p_EGF__EGFR__EGFRvIII__GRB2__SOS1 + cyt_mixed_RAS__GTP  (cytoplasm)

754. vRP21_1
   cyt_prot_in_p_EGF__EGFR__ERBB2__GRB2__SOS1__RAS → cyt_prot_in_p_EGF__EGFR__ERBB2__GRB2__SOS1 + cyt_mixed_RAS__GTP  (cytoplasm)

755. vRP24_29
   cyt_mixed_p_INS__INSR__INSR__INS_IRS__GRB2__SOS1__RAS__GDP → cyt_prot_p_INS__INSR__INSR__INS__IRS__GRB2__SOS1 + cyt_mixed_RAS__GTP  (cytoplasm)

756. vRP6_22
   cyt_prot_in_p_PDGFB__PDGFRB__PDGFB__PDGFRB → cyt_prot_in_PDGFB__PDGFRB__PDGFB__PDGFRB  (cytoplasm)

757. vRP7_22
   cyt_prot_in_PDGFB__PDGFRB__PDGFB__PDGFRB → cyt_prot_in_p_PDGFB__PDGFRB__PDGFB__PDGFRB  (cytoplasm)

758. vRP8_22
   cyt_prot_in_PDGFB__PDGFRB__PDGFB__PDGFRB → cyt_prot_PDGFB__PDGFRB__PDGFB__PDGFRB  (cytoplasm)

759. vRP27_29
   cyt_mixed_p_INS__INSR__INSR__INS__IRS__PLCG__PIP2 → cyt_prot_p_INS__INSR__INSR__INS__IRS__PLCG + cyt_prot_DAG1 + cyt_prot_ITPK  (cytoplasm)

760. vRP27_28
   cyt_mixed_p_IGF__IGF1R__IGF1R__IGF__IRS__PLCG__PIP2 → cyt_prot_p_IGF__IGF1R__IGF1R__IGF__IRS__PLCG + cyt_prot_DAG1 + cyt_prot_ITPK  (cytoplasm)

761. vRP27_27
   cyt_mixed_p_INS__INSR__INSR__IRS__PLCG__PIP2 → cyt_prot_p_INS__INSR__INSR__IRS__PLCG + cyt_prot_DAG1 + cyt_prot_ITPK  (cytoplasm)

762. vRP27_26
   cyt_mixed_p_IGF__IGF1R__IGF1R__IRS__PLCG__PIP2 → cyt_prot_p_IGF__IGF1R__IGF1R__IRS__PLCG + cyt_prot_DAG1 + cyt_prot_ITPK  (cytoplasm)

763. vRP27_25
   cyt_mixed_p_FGF__FGFR__FGFR__PLCG__PIP2 → cyt_prot_p_FGF__FGFR__FGFR__PLCG + cyt_prot_DAG1 + cyt_prot_ITPK  (cytoplasm)

764. vRP27_24
   cyt_mixed_p_FGF__FGFR__FGF__FGFR__PLCG__PIP2 → cyt_prot_p_FGF__FGFR__FGF__FGFR__PLCG + cyt_prot_DAG1 + cyt_prot_ITPK  (cytoplasm)

765. vRP27_23
   cyt_mixed_p_PDGFB__PDGFRB__PDGFRB__PLCG__PIP2 → cyt_prot_p_PDGFB__PDGFRB__PDGFRB__PLCG + cyt_prot_DAG1 + cyt_prot_ITPK  (cytoplasm)

766. vRP27_22
   cyt_mixed_p_PDGFB__PDGFRB__PDGFB__PDGFRB__PLCG__PIP2 → cyt_prot_p_PDGFB__PDGFRB__PDGFB__PDGFRB__PLCG + cyt_prot_DAG1 + cyt_prot_ITPK  (cytoplasm)

767. vRP27_21
   cyt_mixed_p_HGF__MET__HGF__MET__PLCG__PIP2 → cyt_prot_p_HGF__MET__HGF__MET__PLCG + cyt_prot_DAG1 + cyt_prot_ITPK  (cytoplasm)

768. vRP27_20
   cyt_mixed_p_HGF__MET__MET__PLCG__PIP2 → cyt_prot_p_HGF__MET__MET__PLCG + cyt_prot_DAG1 + cyt_prot_ITPK  (cytoplasm)

769. vRP27_19
   cyt_mixed_p_NRG1__ERBB4__NRG1_ERBB4__PLCG__PIP2 → cyt_prot_p_NRG1__ERBB4__NRG1__ERBB4__PLCG + cyt_prot_DAG1 + cyt_prot_ITPK  (cytoplasm)

770. vRP27_18
   cyt_mixed_p_NRG1__ERBB4__ERBB4__PLCG__PIP2 → cyt_prot_p_NRG1__ERBB4__ERBB4__PLCG + cyt_prot_DAG1 + cyt_prot_ITPK  (cytoplasm)

771. vRP27_17
   cyt_mixed_p_ERBB3__NRG1__ERBB4__PLCG__PIP2 → cyt_prot_p_ERBB3__NRG1__ERBB4__PLCG + cyt_prot_DAG1 + cyt_prot_ITPK  (cytoplasm)

772. vRP27_16
   cyt_mixed_p_EGFR__NRG1__ERBB4__PLCG__PIP2 → cyt_prot_p_EGFR__NRG1__ERBB4__PLCG + cyt_prot_DAG1 + cyt_prot_ITPK  (cytoplasm)

773. vRP27_15
   cyt_mixed_p_NRG1__ERBB4__EGFRvIII__PLCG__PIP2 → cyt_prot_p_NRG1__ERBB4__EGFRvIII__PLCG + cyt_prot_DAG1 + cyt_prot_ITPK  (cytoplasm)

774. vRP27_14
   cyt_mixed_p_ERBB2__NRG1__ERBB4__PLCG__PIP2 → cyt_prot_p_ERBB2__NRG1__ERBB4__PLCG + cyt_prot_DAG1 + cyt_prot_ITPK  (cytoplasm)

775. vRP27_13
   cyt_mixed_p_NRG1__ERBB3__NRG1__ERBB4__PLCG__PIP2 → cyt_prot_p_NRG1__ERBB3__NRG1__ERBB4__PLCG + cyt_prot_DAG1 + cyt_prot_ITPK  (cytoplasm)

776. vRP27_12
   cyt_mixed_p_NRG1__ERBB3__ERBB4__PLCG__PIP2 → cyt_prot_p_NRG1__ERBB3__ERBB4__PLCG + cyt_prot_DAG1 + cyt_prot_ITPK  (cytoplasm)

777. vRP27_11
   cyt_mixed_p_EGFR__NRG1__ERBB3__PLCG__PIP2 → cyt_prot_p_EGFR__NRG1__ERBB3__PLCG + cyt_prot_DAG1 + cyt_prot_ITPK  (cytoplasm)

778. vRP27_10
   cyt_mixed_p_NRG1__ERBB3__EGFRvIII__PLCG__PIP2 → cyt_prot_p_NRG1__ERBB3__EGFRvIII__PLCG + cyt_prot_DAG1 + cyt_prot_ITPK  (cytoplasm)

779. vRP27_9
   cyt_mixed_p_ERBB2__NRG1__ERBB3__PLCG__PIP2 → cyt_prot_p_ERBB2__NRG1__ERBB3__PLCG + cyt_prot_DAG1 + cyt_prot_ITPK  (cytoplasm)

780. vRP27_8
   cyt_mixed_p_EGF__EGFR__NRG1__ERBB4__PLCG__PIP2 → cyt_prot_p_EGF__EGFR__NRG1__ERBB4__PLCG + cyt_prot_DAG1 + cyt_prot_ITPK  (cytoplasm)

781. vRP27_7
   cyt_mixed_p_EGF__EGFR__ERBB4__PLCG__PIP2 → cyt_prot_p_EGF__EGFR__ERBB4__PLCG + cyt_prot_DAG1 + cyt_prot_ITPK  (cytoplasm)

782. vRP27_6
   cyt_mixed_p_EGF__EGFR__NRG1__ERBB3__PLCG__PIP2 → cyt_prot_p_EGF__EGFR__NRG1__ERBB3__PLCG + cyt_prot_DAG1 + cyt_prot_ITPK  (cytoplasm)

783. vRP27_5
   cyt_mixed_p_EGF__EGFR__ERBB3__PLCG__PIP2 → cyt_prot_p_EGF__EGFR__ERBB3__PLCG + cyt_prot_DAG1 + cyt_prot_ITPK  (cytoplasm)

784. vRP27_4
   cyt_mixed_p_EGF__EGFR__EGF__EGFR__PLCG__PIP2 → cyt_prot_p_EGF__EGFR__EGF__EGFR_PLCG + cyt_prot_DAG1 + cyt_prot_ITPK  (cytoplasm)

785. vRP27_3
   cyt_mixed_p_EGF__EGFR__EGFR__PLCG__PIP2 → cyt_prot_p_EGF__EGFR__EGFR__PLCG + cyt_prot_DAG1 + cyt_prot_ITPK  (cytoplasm)

786. vRP27_2
   cyt_mixed_p_EGF__EGFR__EGFRvIII__PLCG__PIP2 → cyt_prot_p_EGF__EGFR__EGFRvIII__PLCG + cyt_prot_DAG1 + cyt_prot_ITPK  (cytoplasm)

787. vRP27_1
   cyt_mixed_p_EGF__EGFR__ERBB2__PLCG__PIP2 → cyt_prot_p_EGF__EGFR__ERBB2__PLCG + cyt_prot_DAG1 + cyt_prot_ITPK  (cytoplasm)

788. vP116
   cyt_mixed_PIP3__AKT__PIP3__PDK1 → cyt_mixed_PIP3__PDK1 + cyt_mixed_PIP3__p_AKT  (cytoplasm)

789. vP118
   cyt_mixed_PIP3__p_AKT + cyt_prot_MTORC2 → cyt_mixed_PIP3__p_AKT__MTORC2  (cytoplasm)

790. vP119
   cyt_mixed_PIP3__p_AKT__MTORC2 → cyt_mixed_PIP3__p_AKT + cyt_prot_MTORC2  (cytoplasm)

791. vP113
   cyt_prot_MTORC2 → cyt_prot_RICTOR + cyt_prot_MTOR  (cytoplasm)

792. vP112
   cyt_prot_RICTOR + cyt_prot_MTOR → cyt_prot_MTORC2  (cytoplasm)

793. vP148
   cyt_prot_MTOR + cyt_prot_RPTOR → cyt_prot_MTORC1  (cytoplasm)

794. vP146
   cyt_prot_MTORC1 → cyt_prot_a_MTORC1  (cytoplasm)

795. vP147
   cyt_prot_a_MTORC1 → cyt_prot_MTORC1  (cytoplasm)

796. vP149
   cyt_prot_MTORC1 → cyt_prot_MTOR + cyt_prot_RPTOR  (cytoplasm)

797. vP150
   cyt_prot_a_MTORC1 + cyt_prot_EIF4EBP1 → cyt_prot_EIF4EBP1__a_MTORC1  (cytoplasm)

798. vP151
   cyt_prot_EIF4EBP1__a_MTORC1 → cyt_prot_a_MTORC1 + cyt_prot_EIF4EBP1  (cytoplasm)

799. vP171
   cyt_prot_EIF4EBP1 + cyt_prot_EIF4E → cyt_prot_EIF4EBP1__EIF4E  (cytoplasm)

800. vP172
   cyt_prot_EIF4EBP1__EIF4E → cyt_prot_EIF4EBP1 + cyt_prot_EIF4E  (cytoplasm)

801. vE1
   cyt_prot_EIF4E + cyt_mrna_TOTAL → cyt_mixed_EIF4E__mrna_TOTAL  (cytoplasm)

802. vE2
   cyt_mixed_EIF4E__mrna_TOTAL → cyt_prot_EIF4E + cyt_mrna_TOTAL  (cytoplasm)

803. vP154
   cyt_prot_a_MTORC1 + cyt_prot_RPS6KB1 → cyt_prot_RPS6KB1__a_MTORC1  (cytoplasm)

804. vP155
   cyt_prot_RPS6KB1__a_MTORC1 → cyt_prot_a_MTORC1 + cyt_prot_RPS6KB1  (cytoplasm)

805. vP156
   cyt_prot_RPS6KB1__a_MTORC1 → cyt_prot_a_MTORC1 + cyt_prot_p_RPS6KB1  (cytoplasm)

806. vP157
   cyt_prot_p_RPS6KB1 → cyt_prot_RPS6KB1  (cytoplasm)

807. vP152
   cyt_prot_EIF4EBP1__a_MTORC1 → cyt_prot_a_MTORC1 + cyt_prot_p_EIF4EBP1  (cytoplasm)

808. vP153
   cyt_prot_p_EIF4EBP1 → cyt_prot_EIF4EBP1  (cytoplasm)

809. vP120
   cyt_mixed_PIP3__p_AKT__MTORC2 → cyt_prot_MTORC2 + cyt_mixed_PIP3__p_p_AKT  (cytoplasm)

810. vP122
   cyt_mixed_PIP3__p_p_AKT → cyt_lipid_PIP3 + cyt_prot_p_p_AKT  (cytoplasm)

811. vP124
   cyt_prot_p_p_AKT + cyt_prot_GSK3B → cyt_prot_GSK3B__p_p_AKT  (cytoplasm)

812. vP125
   cyt_prot_GSK3B__p_p_AKT → cyt_prot_p_p_AKT + cyt_prot_GSK3B  (cytoplasm)

813. vP134
   cyt_prot_p_p_AKT + cyt_prot_TSC2 → cyt_prot_TSC2__p_p_AKT  (cytoplasm)

814. vP135
   cyt_prot_TSC2__p_p_AKT → cyt_prot_p_p_AKT + cyt_prot_TSC2  (cytoplasm)

815. vP140
   cyt_prot_TSC1 + cyt_prot_TSC2 → cyt_prot_TSC1__TSC2  (cytoplasm)

816. vP141
   cyt_prot_TSC1__TSC2 → cyt_prot_TSC1 + cyt_prot_TSC2  (cytoplasm)

817. vP158
   cyt_prot_p_p_AKT + cyt_prot_FOXO3 → cyt_prot_FOXO3__p_p_AKT  (cytoplasm)

818. vP159
   cyt_prot_FOXO3__p_p_AKT → cyt_prot_p_p_AKT + cyt_prot_FOXO3  (cytoplasm)

819. vP178
   cyt_prot_p_p_AKT → cyt_prot_p_AKT  (cytoplasm)

820. vP179
   cyt_prot_p_AKT → cyt_prot_AKT  (cytoplasm)

821. vP160
   cyt_prot_FOXO3__p_p_AKT → cyt_prot_p_p_AKT + cyt_prot_p_FOXO3  (cytoplasm)

822. vP161
   cyt_prot_p_FOXO3 → cyt_prot_FOXO3  (cytoplasm)

823. vP136
   cyt_prot_TSC2__p_p_AKT → cyt_prot_p_p_AKT + cyt_prot_p_TSC2  (cytoplasm)

824. vP44
   cyt_prot_p_TSC2 → cyt_prot_TSC2  (cytoplasm)

825. vP126
   cyt_prot_GSK3B__p_p_AKT → cyt_prot_p_p_AKT + cyt_prot_p_GSK3B  (cytoplasm)

826. vP127
   cyt_prot_p_GSK3B → cyt_prot_GSK3B  (cytoplasm)

827. vP107
   cyt_mixed_PIP3__PTEN → cyt_lipid_PIP2 + cyt_prot_PTEN  (cytoplasm)

828. vPA7
   cyt_prot_p_p_AKT__BAD → cyt_prot_p_BAD + cyt_prot_p_p_AKT  (cytoplasm)

829. vPA11
   cyt_prot_p_BAD → cyt_prot_BAD  (cytoplasm)

830. vA73
   cyt_prot_BCL2 + cyt_prot_BBC3 → cyt_prot_BCL2__BBC3  (cytoplasm)

831. vA74
   cyt_prot_BCL2__BBC3 → cyt_prot_BCL2 + cyt_prot_BBC3  (cytoplasm)

832. vA75
   cyt_prot_BCL2 + cyt_prot_PMAIP1 → cyt_prot_BCL2__PMAIP1  (cytoplasm)

833. vA76
   cyt_prot_BCL2__PMAIP1 → cyt_prot_BCL2 + cyt_prot_PMAIP1  (cytoplasm)

834. vA80
   cyt_prot_BCL2 + cyt_prot_BCL2L11 → cyt_prot_BCL2__BCL2L11  (cytoplasm)

835. vA81
   cyt_prot_BCL2__BCL2L11 → cyt_prot_BCL2 + cyt_prot_BCL2L11  (cytoplasm)

836. vA77
   cyt_prot_i_BAX + cyt_prot_BCL2L11 → cyt_prot_a_BCL2L11__BAX  (cytoplasm)

837. vA78
   cyt_prot_a_BCL2L11__BAX → cyt_prot_i_BAX + cyt_prot_BCL2L11  (cytoplasm)

838. vA31
   cyt_prot_cl_BID + cyt_prot_i_BAX → cyt_prot_a_cl_BID__BAX  (cytoplasm)

839. vA32
   cyt_prot_a_cl_BID__BAX → cyt_prot_cl_BID + cyt_prot_i_BAX  (cytoplasm)

840. vA33
   cyt_prot_a_cl_BID__BAX → cyt_prot_cl_BID + cyt_prot_a_BAX  (cytoplasm)

841. vA79
   cyt_prot_a_BCL2L11__BAX → cyt_prot_a_BAX + cyt_prot_BCL2L11  (cytoplasm)

842. vA62
   cyt_prot_p_CASP3 + cyt_prot_a_APAF1__PCSK9 → cyt_prot_a_APAF1__PCSK9__CASP3  (cytoplasm)

843. vA63
   cyt_prot_a_APAF1__PCSK9__CASP3 → cyt_prot_p_CASP3 + cyt_prot_a_APAF1__PCSK9  (cytoplasm)

844. vA61
   cyt_prot_a_APAF1__PCSK9 → cyt_prot_a_APAF1 + cyt_prot_i_PCSK9  (cytoplasm)

845. vA60
   cyt_prot_a_APAF1 + cyt_prot_i_PCSK9 → cyt_prot_a_APAF1__PCSK9  (cytoplasm)

846. vA67
   cyt_prot_XIAP + cyt_prot_a_APAF1__PCSK9 → cyt_prot_a_APAF1__PCSK9__XIAP  (cytoplasm)

847. vA68
   cyt_prot_a_APAF1__PCSK9__XIAP → cyt_prot_XIAP + cyt_prot_a_APAF1__PCSK9  (cytoplasm)

848. vA20
   cyt_prot_CASP3 + cyt_prot_XIAP → cyt_prot_CASP3__XIAP  (cytoplasm)

849. vA21
   cyt_prot_CASP3__XIAP → cyt_prot_CASP3 + cyt_prot_XIAP  (cytoplasm)

850. vA14
   cyt_prot_CASP3 + cyt_prot_p_CASP6 → cyt_prot_CASP3__CASP6  (cytoplasm)

851. vA15
   cyt_prot_CASP3__CASP6 → cyt_prot_CASP3 + cyt_prot_p_CASP6  (cytoplasm)

852. vA23
   cyt_prot_CASP3 + cyt_prot_PARP1 → cyt_prot_CASP3__PARP1  (cytoplasm)

853. vA24
   cyt_prot_CASP3__PARP1 → cyt_prot_CASP3 + cyt_prot_PARP1  (cytoplasm)

854. vA25
   cyt_prot_CASP3__PARP1 → cyt_prot_CASP3 + cyt_prot_cl_PARP1  (cytoplasm)

855. vA16
   cyt_prot_CASP3__CASP6 → cyt_prot_CASP3 + cyt_prot_CASP6  (cytoplasm)

856. vA69
   cyt_prot_XIAP + cyt_prot_DIABLO → cyt_prot_DIABLO__XIAP  (cytoplasm)

857. vA70
   cyt_prot_DIABLO__XIAP → cyt_prot_XIAP + cyt_prot_DIABLO  (cytoplasm)

858. vA22
   cyt_prot_CASP3__XIAP → cyt_prot_XIAP + cyt_prot_u_CASP3  (cytoplasm)

859. vA64
   cyt_prot_a_APAF1__PCSK9__CASP3 → cyt_prot_CASP3 + cyt_prot_a_APAF1__PCSK9  (cytoplasm)

860. vA13
   cyt_prot_CASP8__p_CASP3 → cyt_prot_i_CASP8 + cyt_prot_CASP3  (cytoplasm)

861. vA19
   cyt_prot_CASP6__CASP8 → cyt_prot_i_CASP8 + cyt_prot_CASP6  (cytoplasm)

862. vA8
   cyt_prot_a_TNFRSF10__p_CASP8 → cyt_prot_a_TNFRSF10 + cyt_prot_i_CASP8  (cytoplasm)

863. vR100
   cyt_prot_EGFR__p_p_MAPK → cyt_prot_p_EGFR + cyt_prot_p_p_MAPK  (default_compartment)

864. vP67
   cyt_prot_p_p_MAPK → cyt_prot_p_MAPK  (default_compartment)

865. vP36
   cyt_prot_p_p_MAP2K + cyt_prot_p_MAPK → cyt_prot_p_MAPK__p_p_MAP2K  (default_compartment)

866. vP37
   cyt_prot_p_MAPK__p_p_MAP2K → cyt_prot_p_p_MAP2K + cyt_prot_p_MAPK  (default_compartment)

867. vP32
   cyt_prot_p_p_MAP2K → cyt_prot_p_MAP2K  (default_compartment)

868. vP187
   cyt_prot_p_p_MAP2K + cyt_prot_i_MAP2K → cyt_prot_i_MAP2K__p_p_MAP2K  (default_compartment)

869. vP188
   cyt_prot_i_MAP2K__p_p_MAP2K → cyt_prot_p_p_MAP2K + cyt_prot_i_MAP2K  (default_compartment)

870. vP38
   cyt_prot_p_MAPK__p_p_MAP2K → cyt_prot_p_p_MAP2K + cyt_prot_p_p_MAPK  (default_compartment)

871. vP74
   cyt_prot_p_p_MAPK → nuc_prot_p_p_MAPK  (default_compartment)

872. vP176
   cyt_prot_p_p_MAPK → cyt_prot_p_MAPK  (default_compartment)

873. vR102
   cyt_prot_ERBB2__p_p_MAPK → cyt_prot_p_ERBB2 + cyt_prot_p_p_MAPK  (default_compartment)

874. vR104
   cyt_prot_ERBB4__p_p_MAPK → cyt_prot_p_ERBB4 + cyt_prot_p_p_MAPK  (default_compartment)

875. vRP8_20
   cyt_prot_in_HGF__MET__MET → cyt_prot_HGF__MET__MET  (cytoplasm)

876. vP35
   cyt_prot_MAPK__p_p_MAP2K → cyt_prot_p_p_MAP2K + cyt_prot_p_MAPK  (default_compartment)

877. vP49
   cyt_prot_GRB2__p_SOS1 → cyt_prot_GRB2__SOS1  (cytoplasm)

878. vP53
   cyt_prot_p_RAF1 → cyt_prot_RAF1  (cytoplasm)

879. vP63
   cyt_prot_p_NF1 → cyt_prot_NF1  (cytoplasm)

880. vP73
   cyt_prot_p_RPS6KA → cyt_prot_RPS6KA  (cytoplasm)

881. vP165
   cyt_prot_p_PI3KC__PI3KR → cyt_prot_PI3KC__PI3KR  (default_compartment)

882. vRP15_22
   cyt_prot_p_PDGFB__PDGFRB__PDGFB__PDGFB + cyt_prot_PI3KC__PI3KR → cyt_prot_p_PDGFB__PDGFRB__PDGFB__PDGFRB__PI3K1  (default_compartment)

883. vRP16_22
   cyt_prot_p_PDGFB__PDGFRB__PDGFB__PDGFRB__PI3K1 → cyt_prot_p_PDGFB__PDGFRB__PDGFB__PDGFB + cyt_prot_PI3KC__PI3KR  (default_compartment)

884. vRP15_25
   cyt_prot_pFGF__FGFR__FGFR + cyt_prot_PI3KC__PI3KR → cyt_prot_p_FGF__FGFR__FGFR__PI3K1  (default_compartment)

885. vRP16_25
   cyt_prot_p_FGF__FGFR__FGFR__PI3K1 → cyt_prot_pFGF__FGFR__FGFR + cyt_prot_PI3KC__PI3KR  (default_compartment)

886. vRP15_28
   cyt_prot_p_INS__IGF__IGF1R__IGF1R__IGF__IRS + cyt_prot_PI3KC__PI3KR → cyt_prot_p_IGF__IGF1R__IGF1R__IGF__IRS__PI3K1  (default_compartment)

887. vRP16_28
   cyt_prot_p_IGF__IGF1R__IGF1R__IGF__IRS__PI3K1 → cyt_prot_p_INS__IGF__IGF1R__IGF1R__IGF__IRS + cyt_prot_PI3KC__PI3KR  (default_compartment)

888. vP167
   cyt_prot_PI3KC__PI3KR → cyt_prot_PI3KC + cyt_prot_PI3KR  (default_compartment)

889. vP166
   cyt_prot_PI3KC + cyt_prot_PI3KR → cyt_prot_PI3KC__PI3KR  (default_compartment)

890. vP168
   cyt_lipid_PtdIns3P → cyt_lipid_PIP  (cytoplasm)

891. vP180
   cyt_mixed_RHEB__GTP → cyt_mixed_RHEB__GDP  (cytoplasm)

892. vDP4
   nuc_prot_p_MDM2 → nuc_prot_MDM2  (nucleus)

893. vPA4
   cyt_prot_p_BCL2L11 → cyt_prot_BCL2L11  (cytoplasm)

894. vD3
   nuc_prot_i_TP53 → nuc_prot_a_TP53  (nucleus)

895. vD4
   nuc_prot_a_TP53 → nuc_prot_i_TP53  (nucleus)

896. vD61
   nuc_prot_a_TP53 + nuc_prot_MDM4 → nuc_prot_a_TP53__MDM4  (nucleus)

897. vD62
   nuc_prot_a_TP53__MDM4 → nuc_prot_a_TP53 + nuc_prot_MDM4  (nucleus)

898. vC2
   nuc_prot_RB1 + nuc_prot_E2F → nuc_prot_RB1__E2F  (nucleus)

899. vC3
   nuc_prot_RB1__E2F → nuc_prot_RB1 + nuc_prot_E2F  (nucleus)

900. vC9
   nuc_prot_p_RB1 + nuc_prot_E2F → nuc_prot_p_RB1__E2F  (nucleus)

901. vC10
   nuc_prot_p_RB1__E2F → nuc_prot_p_RB1 + nuc_prot_E2F  (nucleus)

902. vC14
   nuc_prot_E2F → nuc_prot_p_E2F  (nucleus)

903. vC15
   nuc_prot_p_E2F → nuc_prot_E2F  (nucleus)

904. vC5
   nuc_prot_p_RB1 → nuc_prot_RB1  (nucleus)

905. vC4
   nuc_prot_RB1 → nuc_prot_p_RB1  (nucleus)

906. vC7
   nuc_prot_p_RB1 → nuc_prot_p_p_RB1  (nucleus)

907. vC8
   nuc_prot_p_p_RB1 → nuc_prot_p_RB1  (nucleus)

908. vC19
   nuc_prot_CCND → nuc_prot_i_CCND__CDK4  (nucleus)

909. vC20
   nuc_prot_i_CCND__CDK4 → nuc_prot_CCND  (nucleus)

910. vC24
   nuc_prot_i_CCND__CDK4 → nuc_prot_CCND__CDK4  (nucleus)

911. vC23
   nuc_prot_CCND__CDK4 → nuc_prot_i_CCND__CDK4  (nucleus)

912. vC25
   nuc_prot_CCND__CDK4 + nuc_prot_CDKN1B → nuc_prot_CCND__CDK4__CDKN1B  (nucleus)

913. vC26
   nuc_prot_CCND__CDK4__CDKN1B → nuc_prot_CCND__CDK4 + nuc_prot_CDKN1B  (nucleus)

914. vC96
   nuc_prot_CCND__CDK4 + nuc_prot_CDKN1A → nuc_prot_CCND__CDK4__CDKN1A  (nucleus)

915. vC97
   nuc_prot_CCND__CDK4__CDKN1A → nuc_prot_CCND__CDK4 + nuc_prot_CDKN1A  (nucleus)

916. vC98
   nuc_prot_CCNE__CDK2 + nuc_prot_CDKN1A → nuc_prot_CCNE__CDK2__CDKN1A  (nucleus)

917. vC99
   nuc_prot_CCNE__CDK2__CDKN1A → nuc_prot_CCNE__CDK2 + nuc_prot_CDKN1A  (nucleus)

918. vC31
   nuc_prot_CCNE__CDK2 → nuc_prot_i_CCNE__CDK2  (nucleus)

919. vC29
   nuc_prot_i_CCNE__CDK2 → nuc_prot_CCNE  (nucleus)

920. vC28
   nuc_prot_CCNE → nuc_prot_i_CCNE__CDK2  (nucleus)

921. vC32
   nuc_prot_i_CCNE__CDK2 → nuc_prot_CCNE__CDK2  (nucleus)

922. vC33
   nuc_prot_CCNE__CDK2 + nuc_prot_CDKN1B → nuc_prot_CCNE__CDK2__CDKN1B  (nucleus)

923. vC34
   nuc_prot_CCNE__CDK2__CDKN1B → nuc_prot_CCNE__CDK2 + nuc_prot_CDKN1B  (nucleus)

924. vC50
   nuc_prot_CCNA__CDK2 + nuc_prot_CDKN1B → nuc_prot_CCNA__CDK2__CDKN1B  (nucleus)

925. vC51
   nuc_prot_CCNA__CDK2__CDKN1B → nuc_prot_CCNA__CDK2 + nuc_prot_CDKN1B  (nucleus)

926. vC48
   nuc_prot_CCNA__CDK2 → nuc_prot_i_CCNA__CDK2  (nucleus)

927. vC45
   nuc_prot_i_CCNA__CDK2 → nuc_prot_CCNA  (nucleus)

928. vC44
   nuc_prot_CCNA → nuc_prot_i_CCNA__CDK2  (nucleus)

929. vC49
   nuc_prot_i_CCNA__CDK2 → nuc_prot_CCNA__CDK2  (nucleus)

930. vC100
   nuc_prot_CCNA__CDK2 + nuc_prot_CDKN1A → nuc_prot_CCNA__CDK2__CDKN1A  (nucleus)

931. vC101
   nuc_prot_CCNA__CDK2__CDKN1A → nuc_prot_CCNA__CDK2 + nuc_prot_CDKN1A  (nucleus)

932. vC102
   nuc_prot_CCNB__CDK1 + nuc_prot_CDKN1A → nuc_prot_CCNB__CDK1__CDKN1A  (nucleus)